Glycolysis/gluconeogenesis in Staphylococcus epidermidis NIHLM053
Subsystem of AGORA2 Staphylococcus epidermidis NIHLM053, a genome-scale metabolic model of Staphylococcus epidermidis NIHLM053, version 2.01. It holds 31 reactions and 58 genes.

reaction | equation | compartment | EC | gene rule | PMID
alcohol dehydrogenase (ethanol) | Ethanol + Nicotinamide adenine dinucleotide ⇌ Acetaldehyde + proton + Nicotinamide adenine dinucleotide - reduced | cytosol | 1.1.1.1, 1.1.1.71 | (HMPREF9988_RS09795 or HMPREF9988_RS04015 or WP_002458223.1 or WP_002474903.1) or (HMPREF9988_RS04015 or HMPREF9988_RS09795 or WP_002474903.1 or WP_002458223.1) | -
Aldehyde Dehydrogenase (Acetaldehyde, NAD) | Acetaldehyde + Water + Nicotinamide adenine dinucleotide → Acetate + 2 proton + Nicotinamide adenine dinucleotide - reduced | cytosol | 1.2.1.3, 1.2.1.5 | WP_002496329.1 or WP_002475465.1 or HMPREF9988_RS10855 or HMPREF9988_RS09015 or WP_002447113.1 or WP_002497020.1 | -
Acetyl Coenzyme A Synthetase | Acetate + ATP + Coenzyme A → Acetyl-CoA + AMP + Diphosphate | cytosol | 6.2.1.1 | - | -
pyruvate dehydrogenase (dihydrolipoamide) reversible | S-Acetyldihydrolipoamide + Coenzyme A ⇌ Acetyl-CoA + dihydrolipoamide | cytosol | 2.3.1.12 | HMPREF9988_RS05370 or HMPREF9988_RS02725 | -
pyruvate dehydrogenase (dihydrolipoamide dehydrogenase) | dihydrolipoamide + Nicotinamide adenine dinucleotide → proton + lipoamide + Nicotinamide adenine dinucleotide - reduced | cytosol | 1.8.1.4 | HMPREF9988_RS04375 or WP_002497133.1 or HMPREF9988_RS05375 or HMPREF9988_RS02740 or HMPREF9988_RS10170 | -
Thiamin diphosphate carboxylase | Acetaldehyde + Thiamine diphosphate ⇌ Hydroxy ethyl Thiamin diphosphate | cytosol | - | (HMPREF9988_RS07545 or WP_002496635.1) or (HMPREF9988_RS07545 or WP_002496635.1) | -
aldehyde dehydrogenase D glyceraldehyde NAD | D-Glyceraldehyde + Water + Nicotinamide adenine dinucleotide → D-glycerate + 2 proton + Nicotinamide adenine dinucleotide - reduced | cytosol | - | WP_002496329.1 or HMPREF9988_RS10855 or WP_002475465.1 or WP_002497020.1 or WP_002447113.1 or HMPREF9988_RS09015 | -
Enolase | D-Glycerate 2-phosphate ⇌ Water + Phosphoenolpyruvate | cytosol | 4.2.1.11 | 979206.3.1210_3.peg | -
Pyruvate Kinase | ADP + proton + Phosphoenolpyruvate → ATP + Pyruvate | cytosol | 2.7.1.40 | 979206.3.1892_36.peg | -
L-Lactate Dehydrogenase | L-lactate + Nicotinamide adenine dinucleotide ⇌ proton + Nicotinamide adenine dinucleotide - reduced + Pyruvate | cytosol | 1.1.1.27 | (WP_002490664.1 or HMPREF9988_RS03305) or (HMPREF9988_RS03305 or WP_002490664.1) | -
Pyruvate,phosphate dikinase. | ATP + hydrogenphosphate + Pyruvate → AMP + proton + Phosphoenolpyruvate + Diphosphate | cytosol | 2.7.9.1 | WP_002496699.1 or HMPREF9988_RS03365 | -
fructose-1-phosphate kinase | ATP + D-Fructose 1-phosphate → ADP + D-Fructose 1,6-bisphosphate + proton | cytosol | 2.7.1.56 | (HMPREF9988_RS03860 or WP_002496168.1) and (WP_002447344.1 or HMPREF9988_RS00580) | -
Fructose-Bisphosphate Aldolase | D-Fructose 1,6-bisphosphate ⇌ Dihydroxyacetone phosphate + Glyceraldehyde 3-phosphate | cytosol | 4.1.2.13 | 979206.3.2146_5.peg or 979206.3.2366_5.peg or 979206.3.655_4.peg or 979206.3.828_5.peg | -
Triose-Phosphate Isomerase | Dihydroxyacetone phosphate ⇌ Glyceraldehyde 3-phosphate | cytosol | 5.3.1.1 | 979206.3.1212_45.peg | -
Glyceraldehyde-3-Phosphate Dehydrogenase | Glyceraldehyde 3-phosphate + Nicotinamide adenine dinucleotide + hydrogenphosphate ⇌ 3-Phospho-D-glyceroyl phosphate + proton + Nicotinamide adenine dinucleotide - reduced | cytosol | 1.2.1.12, 1.2.1.59 | 979206.3.1214_11.peg | -
Acylphosphatase | 3-Phospho-D-glyceroyl phosphate + Water → 3-Phospho-D-glycerate + proton + hydrogenphosphate | cytosol | 3.6.1.7 | HMPREF9988_RS11530 | -
Phosphoglycerate Kinase | 3-Phospho-D-glycerate + ATP ⇌ 3-Phospho-D-glyceroyl phosphate + ADP | cytosol | 2.7.2.3 | 979206.3.1213_30.peg | -
Diphosphoglyceromutase | 3-Phospho-D-glyceroyl phosphate ⇌ 2,3-bisphosphonato-D-glycerate(5-) + proton | cytosol | 5.4.2.4 | HMPREF9988_RS06780 | -
D-Glyceraldehyde-3-phosphate:NADP+ oxidoreductase(phosphorylating) | Glyceraldehyde 3-phosphate + Nicotinamide adenine dinucleotide phosphate + hydrogenphosphate ⇌ 3-Phospho-D-glyceroyl phosphate + proton + Nicotinamide adenine dinucleotide phosphate - reduced | cytosol | 1.2.1.13, 1.2.1.59 | 979206.3.1768_12.peg or 979206.3.1882_15.peg | -
Phosphoglycerate Mutase | D-Glycerate 2-phosphate ⇌ 3-Phospho-D-glycerate | cytosol | 5.4.2.1, 5.4.2.11, 5.4.2.12 | 979206.3.1211_34.peg or 979206.3.1268_33.peg | -
Fructose-Bisphosphatase | D-Fructose 1,6-bisphosphate + Water → D-Fructose 6-phosphate + hydrogenphosphate | cytosol | 3.1.3.11 | 979206.3.1334_9.peg | -
beta-D-Glucose 6-phosphate ketol-isomerase | beta-D-glucose 6-phosphate ⇌ D-Fructose 6-phosphate | cytosol | 5.3.1.9 | HMPREF9988_RS01390 or WP_002446052.1 | -
Phosphofructokinase | ATP + D-Fructose 6-phosphate → ADP + D-Fructose 1,6-bisphosphate + proton | cytosol | 2.7.1.11 | 979206.3.1893_22.peg | -
Glucose-6-Phosphate Isomerase | D-Glucose 6-phosphate ⇌ D-Fructose 6-phosphate | cytosol | 5.3.1.9 | 979206.3.254_27.peg | -
aldose 1-epimerase (glucose), reversible | beta D-glucose ⇌ D-glucose | cytosol | 5.1.3.3 | HMPREF9988_RS00900 | -
Hexokinase (D-Glucose:ATP) | ATP + D-glucose → ADP + D-Glucose 6-phosphate + proton | cytosol | 2.7.1.1, 2.7.1.2 | HMPREF9988_RS04535 or WP_002496885.1 | -
alpha-D-Glucose 6-phosphate ketol-isomerase | D-Glucose 6-phosphate ⇌ beta-D-glucose 6-phosphate | cytosol | 5.3.1.9 | HMPREF9988_RS01390 or WP_002446052.1 | -
Phosphoglucomutase | D-Glucose 1-phosphate ⇌ D-Glucose 6-phosphate | cytosol | 5.4.2.2, 5.4.2.5, 5.4.2.8 | WP_002496315.1 | -
ATPD-glucose 6-phosphotransferase | ATP + beta D-glucose → ADP + beta-D-glucose 6-phosphate + proton | cytosol | 2.7.1.1 | WP_002496885.1 or HMPREF9988_RS04535 | -
3-Phospho-D-erythronate hydro-lyase | 3-Phospho-D-erythronate ⇌ Water + Phosphoenol-4-deoxy-3-tetrulosonate | cytosol | - | HMPREF9988_RS08090 or WP_002496812.1 | -
Phosphofructokinase | ATP + D-Tagatose 6-phosphate → ADP + proton + D-Tagatose 1,6-biphosphate | cytosol | 2.7.1.11 | ((HMPREF9988_RS00580 or WP_002447344.1) and (WP_002496168.1 or HMPREF9988_RS03860)) or HMPREF9988_RS09620 or (HMPREF9988_RS02175 or WP_002456016.1 or HMPREF9988_RS02170) or WP_002458672.1 | -